One subsystem of AGORA2 Klebsiella pneumoniae subsp pneumoniae 1084, a genome-scale metabolic model of Klebsiella pneumoniae subsp pneumoniae 1084, version 2.01: 10 reactions and 18 genes.
Reactions are grouped by the subsystem they have in other AGORA2 strains.

- 5-amino-1-(5-phospho-D-ribosyl)imidazole + Water → 4-Amino-5-hydroxymethyl-2-methylpyrimidine + glycolaldehyde + 0.5 O2 + hydrogenphosphate in the cytoplasm. 4-amino-5-hydroxymethyl-2-methylpyrimidine synthetase, encoded by A79E_RS24780. MetaNetX MNXR80464.
- 4-Amino-5-hydroxymethyl-2-methylpyrimidine + ATP → 4-Amino-2-methyl-5-phosphomethylpyrimidine + ADP + proton in the cytoplasm. hydroxymethylpyrimidine kinase (ATP) (EC 2.7.1.49), encoded by A79E_RS08005. MetaNetX MNXR2985.
- 4-Amino-2-methyl-5-phosphomethylpyrimidine + ATP → 2-Methyl-4-amino-5-hydroxymethylpyrimidine diphosphate + ADP in the cytoplasm. phosphomethylpyrimidine kinase (EC 2.7.4.7), encoded by A79E_RS08005. MetaNetX MNXR69768.
- 2-Methyl-4-amino-5-hydroxymethylpyrimidine diphosphate + 4-Methyl-5-(2-phosphoethyl)-thiazole + proton → Diphosphate + Thiamin monophosphate in the cytoplasm. thiamine-phosphate diphosphorylase (EC 2.5.1.3), encoded by A79E_RS24785. MetaNetX MNXR55960.
- ATP + Thiamin monophosphate → ADP + Thiamine diphosphate in the cytoplasm. thiamine-phosphate kinase (EC 2.7.4.16), encoded by WP_004178737.1 or A79E_RS20105.
- 5-amino-1-(5-phospho-D-ribosyl)imidazole + Water + Nicotinamide adenine dinucleotide → 4-Amino-2-methyl-5-phosphomethylpyrimidine + 2 Formate + 3 proton + Nicotinamide adenine dinucleotide - reduced in the cytoplasm. 4-amino-2-methyl-5-phosphomethylpyrimidine synthetase, no gene assigned. MetaNetX MNXR68362.
- ATP + L-cysteine + 1-deoxy-D-xylulose 5-phosphate + L-tyrosine → 4-Hydroxy-benzyl alcohol + 4-Methyl-5-(2-phosphoethyl)-thiazole + L-alanine + AMP + Carbon dioxide + Water + proton + Diphosphate in the cytoplasm. thiazole phosphate synthesis, encoded by A79E_RS24790 and (WP_002884183.1 or A79E_RS24795) and unknown gene and WP_002908867.1 and A79E_RS24800 and unknown gene. MetaNetX MNXR69971.
- ATP + Thiamin → ADP + proton + Thiamin monophosphate in the cytoplasm. thiamine kinase (EC 2.7.1.89), encoded by A79E_RS16115 or WP_014907847.1 or WP_012737240.1.
- Water + Thiamin → 4-Amino-5-hydroxymethyl-2-methylpyrimidine + 4-Methyl-5-(2-hydroxyethyl)-thiazole + proton in the cytoplasm. thiaminase (EC 3.5.99.2), encoded by A79E_RS18210 or WP_014908133.1 or WP_002894749.1. MetaNetX MNXR5106.
- 4-Methyl-5-(2-hydroxyethyl)-thiazole + ATP → 4-Methyl-5-(2-phosphoethyl)-thiazole + ADP + proton in the cytoplasm. hydroxyethylthiazole kinase (EC 2.7.1.50), encoded by A79E_RS08000 or WP_014907207.1. MetaNetX MNXR2946.

Subsystem: Thiamine metabolism